Fructose and mannose metabolism in Lacticaseibacillus rhamnosus
Subsystem of Lactobacillus rhamnosus strain AMC010 (Tjmoutinho/Lactobacillus), a genome-scale metabolic model of Lacticaseibacillus rhamnosus. It holds 9 reactions and 21 genes.
The model file names no subsystems; reactions are grouped by the subsystem or pathway that their identifiers have in BiGG, VMH, KEGG or MetaCyc, so a group may be only a fragment of its pathway.

1. rxn02313 (rxn02313_c), EC 1.1.1.-
   NADPH + H+ + L-Sorbose 1P <=> NADP + Sorbitol 6-phosphate  (cytosol)
   Genes: 47715_._246_._peg_._2575

2. ATP:6-deoxy-L-galactose 1-phosphotransferase (rxn02262_c), EC 2.7.1.52
   ATP + L-Fucose <=> ADP + H+ + L-Fucose 1-phosphate  (cytosol)
   Genes: 47715_._246_._peg_._1442 or 47715_._246_._peg_._852

3. ATP:D-fructose 1-phosphotransferase (rxn00627_c), EC 2.7.1.3
   ATP + D-Fructose <=> ADP + H+ + D-fructose-1-phosphate  (cytosol)
   Genes: 47715_._246_._peg_._1349

4. ATP:D-fructose-1-phosphate 6-phosphotransferase (rxn01492_c), EC 2.7.1.56
   ATP + D-fructose-1-phosphate <=> ADP + H+ + D-fructose-1,6-bisphosphate  (cytosol)
   Genes: ((47715_._246_._peg_._1442 or 47715_._246_._peg_._852) and (47715_._246_._peg_._1443 or 47715_._246_._peg_._2142)) or (47715_._246_._peg_._2126 or 47715_._246_._peg_._3531)

5. D-Fructose 1-phosphate D-glyceraldehyde-3-phosphate-lyase (rxn01870_c), EC 4.1.2.13
   D-fructose-1-phosphate <=> Glycerone-phosphate + D-Glyceraldehyde  (cytosol)
   Genes: 47715_._246_._peg_._2582 or 47715_._246_._peg_._2623 or 47715_._246_._peg_._780 or 47715_._246_._peg_._970

6. L-Rhamnulose-1-phosphate lactaldehyde-lyase (rxn01621_c), EC 4.1.2.19
   L-Rhamnulose 1-phosphate <=> Glycerone-phosphate + L-Lactaldehyde  (cytosol)
   Genes: (47715_._246_._peg_._3131 or 47715_._246_._peg_._3483 or 47715_._246_._peg_._3485) or 47715_._246_._peg_._792

7. L-Rhamnose ketol-isomerase (rxn01761_c), EC 5.3.1.14
   L-Rhamnose <=> L-Rhamnulose  (cytosol)
   Genes: 47715_._246_._peg_._3132 or 47715_._246_._peg_._3132

8. ATP:L-rhamnulose 1-phosphotransferase (rxn02161_c), EC 2.7.1.5
   ATP + L-Rhamnulose <=> ADP + H+ + L-Rhamnulose 1-phosphate  (cytosol)
   Genes: 47715_._246_._peg_._3134 or 47715_._246_._peg_._2567

9. D-Mannose 6-phosphate 1,6-phosphomutase (rxn01329_c), EC 5.4.2.8
   D-mannose-6-phosphate <=> D-Mannose1-phosphate  (cytosol)
   Genes: 47715_._246_._peg_._2269 or 47715_._246_._peg_._2270